Aminobenzoate degradation in Desulfovibrio vulgaris (strain RCH1)
Subsystem of Path2Models BMID000000142578, a genome-scale metabolic model of Desulfovibrio vulgaris (strain RCH1). It holds 1 reaction and 1 gene.
The model assigns no subsystems; reactions are grouped by the KEGG pathway of their KEGG reaction, so a group may be only a fragment of its pathway. Arrows are two-way because the pipeline did not curate directions.

- H2O + Benzoyl phosphate <-> 2 H(+) + benzoate + phosphate in the intracellular. Benzoyl phosphate phosphohydrolase (EC 3.6.1.7), encoded by Deval_1100.